Biosynthesis of type II polyketide products in Mycobacterium sp. (strain KMS)
Subsystem of Path2Models BMID000000141926, a genome-scale metabolic model of Mycobacterium sp. (strain KMS). It holds 4 reactions and 5 genes.
The model assigns no subsystems; reactions are grouped by the KEGG pathway of their KEGG reaction, so a group may be only a fragment of its pathway. Arrows are two-way because the pipeline did not curate directions.

1. FMNH2:NAD+ oxidoreductase, EC 1.5.1.-, 1.5.1.29, 1.5.1.39, 1.5.1.41, 1.5.1.42
   2 H(+) + NADH(2-) + flavin mononucleotide <-> FMNH2 + NAD(+)  (intracellular)
   Genes: Mkms_3853 or MetaCyc_GH4X_302_MONOMER or MetaCyc_GH4X_1228_MONOMER or MetaCyc_GH4X_4624_MONOMER or MetaCyc_GH4X_5442_MONOMER

2. R06696
   H2O + Dihydrokalafungin <-> dioxygen + 5-Deoxodihydrokalafungin  (intracellular)

3. R09308, EC 4.2.1.-
   H2O + (S)-DNPA <-> 2-((1R,3S),-1',9'-dihydroxy-1'-methyl-10'-oxo-3',4',5',10'-tetrahydro-1H-benzo[g]isochromen-3'-yl)acetate  (intracellular)

4. R09307
   (S)-4-(3'-acetyl-5'-hydroxy-4'-oxo-1',4'-dihydronapthalen-2'-yl)-3-hydroxybutanoate <-> 2-((1R,3S),-1',9'-dihydroxy-1'-methyl-10'-oxo-3',4',5',10'-tetrahydro-1H-benzo[g]isochromen-3'-yl)acetate  (intracellular)

Genes: Mkms_3853, MetaCyc_GH4X_302_MONOMER, MetaCyc_GH4X_1228_MONOMER, MetaCyc_GH4X_4624_MONOMER, MetaCyc_GH4X_5442_MONOMER